A KEGG organism pathway
Organism: Mannheimia haemolytica M42548 (Prokaryotes > Bacteria > other Gammaproteobacteria > Mannheimia)
The steps and any description are KEGG's general ones. This genome's genes are matched to them by orthology.

## Reaction sequence 1
(1) 5-Phospho-alpha-D-ribose 1-diphosphate + L-Glutamine => 5-Phosphoribosylamine. 5-Phosphoribosylamine + Diphosphate + L-Glutamate <=> L-Glutamine + 5-Phospho-alpha-D-ribose 1-diphosphate + H2O (R01072, EC 2.4.2.14). Catalysed by amidophosphoribosyltransferase: purF (MHH_c23340).
(2) 5-Phosphoribosylamine => 5'-Phosphoribosylglycinamide. ATP + 5-Phosphoribosylamine + Glycine <=> ADP + Orthophosphate + 5'-Phosphoribosylglycinamide (R04144, EC 6.3.4.13). Catalysed by phosphoribosylamine---glycine ligase: purD (MHH_c12440).
(3) 5'-Phosphoribosylglycinamide => 5'-Phosphoribosyl-N-formylglycinamide. 10-Formyltetrahydrofolate + 5'-Phosphoribosylglycinamide <=> Tetrahydrofolate + 5'-Phosphoribosyl-N-formylglycinamide (R04325, EC 2.1.2.2). Catalysed by phosphoribosylglycinamide formyltransferase 1: purN (MHH_c28310). Alternatively: Formate + ATP + 5'-Phosphoribosylglycinamide <=> ADP + Orthophosphate + 5'-Phosphoribosyl-N-formylglycinamide (R06974, EC 6.3.1.21). Catalysed by phosphoribosylglycinamide formyltransferase 2: purT (MHH_c13500).
(4) 5'-Phosphoribosyl-N-formylglycinamide => 2-(Formamido)-N1-(5'-phosphoribosyl)acetamidine. ATP + 5'-Phosphoribosyl-N-formylglycinamide + L-Glutamine + H2O <=> ADP + Orthophosphate + 2-(Formamido)-N1-(5'-phosphoribosyl)acetamidine + L-Glutamate (R04463, EC 6.3.5.3). Catalysed by phosphoribosylformylglycinamidine synthase: purL (MHH_c06350).
(5) 2-(Formamido)-N1-(5'-phosphoribosyl)acetamidine => Aminoimidazole ribotide. ATP + 2-(Formamido)-N1-(5'-phosphoribosyl)acetamidine <=> ADP + Orthophosphate + Aminoimidazole ribotide (R04208, EC 6.3.3.1). Catalysed by phosphoribosylformylglycinamidine cyclo-ligase: purM (MHH_c28140).
(6) Aminoimidazole ribotide => 5-Carboxyamino-1-(5-phospho-D-ribosyl)imidazole. ATP + Aminoimidazole ribotide + HCO3- <=> ADP + Orthophosphate + 5-Carboxyamino-1-(5-phospho-D-ribosyl)imidazole (R07404, EC 6.3.4.18). Catalysed by 5-(carboxyamino)imidazole ribonucleotide synthase: purK (MHH_c20910).
(7) 5-Carboxyamino-1-(5-phospho-D-ribosyl)imidazole <=> 1-(5-Phospho-D-ribosyl)-5-amino-4-imidazolecarboxylate (R07405, EC 5.4.99.18). Catalysed by 5-(carboxyamino)imidazole ribonucleotide mutase: purE (MHH_c20890).
(8) 1-(5-Phospho-D-ribosyl)-5-amino-4-imidazolecarboxylate <=> 1-(5'-Phosphoribosyl)-5-amino-4-(N-succinocarboxamide)-imidazole. ATP + 1-(5-Phospho-D-ribosyl)-5-amino-4-imidazolecarboxylate + L-Aspartate <=> ADP + Orthophosphate + 1-(5'-Phosphoribosyl)-5-amino-4-(N-succinocarboxamide)-imidazole (R04591, EC 6.3.2.6). Catalysed by phosphoribosylaminoimidazole-succinocarboxamide synthase: purC (MHH_c09310).
(9) 1-(5'-Phosphoribosyl)-5-amino-4-(N-succinocarboxamide)-imidazole <=> 1-(5'-Phosphoribosyl)-5-amino-4-imidazolecarboxamide. 1-(5'-Phosphoribosyl)-5-amino-4-(N-succinocarboxamide)-imidazole <=> Fumarate + 1-(5'-Phosphoribosyl)-5-amino-4-imidazolecarboxamide (R04559, EC 4.3.2.2). Catalysed by adenylosuccinate lyase: purB (MHH_c23840).
(10) 1-(5'-Phosphoribosyl)-5-amino-4-imidazolecarboxamide => 1-(5'-Phosphoribosyl)-5-formamido-4-imidazolecarboxamide. 10-Formyltetrahydrofolate + 1-(5'-Phosphoribosyl)-5-amino-4-imidazolecarboxamide <=> Tetrahydrofolate + 1-(5'-Phosphoribosyl)-5-formamido-4-imidazolecarboxamide (R04560, EC 2.1.2.3). Catalysed by phosphoribosylaminoimidazolecarboxamide formyltransferase / IMP cyclohydrolase: purH (MHH_c13770).
(11) 1-(5'-Phosphoribosyl)-5-formamido-4-imidazolecarboxamide <=> IMP. IMP + H2O <=> 1-(5'-Phosphoribosyl)-5-formamido-4-imidazolecarboxamide (R01127, EC 3.5.4.10). Catalysed by phosphoribosylaminoimidazolecarboxamide formyltransferase / IMP cyclohydrolase: purH.

## Reaction sequence 2
(1) IMP => Xanthosine 5'-phosphate. IMP + NAD+ + H2O <=> Xanthosine 5'-phosphate + NADH + H+ (R01130, EC 1.1.1.205). Catalysed by IMP dehydrogenase: guaB (MHH_c19250).
(2) Xanthosine 5'-phosphate => GMP. ATP + Xanthosine 5'-phosphate + Ammonia <=> AMP + Diphosphate + GMP (R01230, EC 6.3.5.2). Catalysed by GMP synthase (glutamine-hydrolysing): guaA (MHH_c19280). Alternatively: ATP + Xanthosine 5'-phosphate + L-Glutamine + H2O <=> AMP + Diphosphate + GMP + L-Glutamate (R01231, EC 6.3.5.2). Catalysed by GMP synthase (glutamine-hydrolysing): guaA.
(3) GMP <=> GDP. ATP + GMP <=> ADP + GDP (R00332, EC 2.7.4.8). Catalysed by guanylate kinase: gmk (MHH_c12780).
(4) GDP <=> GTP. ATP + GDP <=> ADP + GTP (R00330, EC 2.7.4.6). Catalysed by nucleoside-diphosphate kinase: ndk (MHH_c13820).

## Reaction sequence 3
(1) IMP => N6-(1,2-Dicarboxyethyl)-AMP. GTP + IMP + L-Aspartate <=> GDP + Orthophosphate + N6-(1,2-Dicarboxyethyl)-AMP (R01135, EC 6.3.4.4). Catalysed by adenylosuccinate synthase: purA (MHH_c25860).
(2) N6-(1,2-Dicarboxyethyl)-AMP => AMP. N6-(1,2-Dicarboxyethyl)-AMP <=> Fumarate + AMP (R01083, EC 4.3.2.2). Catalysed by adenylosuccinate lyase: purB.
(3) AMP <=> ADP. ATP + AMP <=> 2 ADP (R00127, EC 2.7.4.3). Catalysed by adenylate kinase: adk (MHH_c12000).
(4) ADP <=> ATP. ATP + NDP <=> ADP + Nucleoside triphosphate (R00331, EC 2.7.4.6). Catalysed by nucleoside-diphosphate kinase: ndk.

## Reaction sequence 4
(1) ADP => dADP. dADP + Thioredoxin disulfide + H2O <=> Thioredoxin + ADP (R02017, EC 1.17.4.1). Catalysed by ribonucleoside-diphosphate reductase alpha chain: MHH_c10650, nrdA (MHH_c19970); ribonucleoside-diphosphate reductase beta chain: MHH_c10660, nrdB (MHH_c19980).
(2) dADP <=> dATP. ATP + dADP <=> ADP + dATP (R01137, EC 2.7.4.6). Catalysed by nucleoside-diphosphate kinase: ndk.
(3) New starting compound: GDP => dGDP. dGDP + Thioredoxin disulfide + H2O <=> GDP + Thioredoxin (R02019, EC 1.17.4.1). Catalysed by ribonucleoside-diphosphate reductase alpha chain: MHH_c10650, nrdA; ribonucleoside-diphosphate reductase beta chain: MHH_c10660, nrdB.
(4) dGDP <=> dGTP. ATP + dGDP <=> ADP + dGTP (R01857, EC 2.7.4.6). Catalysed by nucleoside-diphosphate kinase: ndk.
(5) New starting compound: CDP => dCDP. dCDP + Thioredoxin disulfide + H2O <=> Thioredoxin + CDP (R02024, EC 1.17.4.1). Catalysed by ribonucleoside-diphosphate reductase alpha chain: MHH_c10650, nrdA; ribonucleoside-diphosphate reductase beta chain: MHH_c10660, nrdB.
(6) dCDP => dCTP. ATP + dCDP <=> ADP + dCTP (R02326, EC 2.7.4.6). Catalysed by nucleoside-diphosphate kinase: ndk.
(7) New starting compound: UDP => dUDP. dUDP + Thioredoxin disulfide + H2O <=> Thioredoxin + UDP (R02018, EC 1.17.4.1). Catalysed by ribonucleoside-diphosphate reductase alpha chain: MHH_c10650, nrdA; ribonucleoside-diphosphate reductase beta chain: MHH_c10660, nrdB.
(8) dUDP => dUTP. ATP + dUDP <=> ADP + dUTP (R02331, EC 2.7.4.6). Catalysed by nucleoside-diphosphate kinase: ndk.

## Reaction sequence 5 (genes listed for only part of it)
(1) AMP => IMP. Reaction R00181. No gene is listed for this step.
(2) IMP => Inosine. IMP + H2O <=> Inosine + Orthophosphate (R01126, EC 3.1.3.5). Catalysed by 5'/3'-nucleotidase: surE (MHH_c01820); 5'-nucleotidase / UDP-sugar diphosphatase: ushA (MHH_c19800).
(3) From the substrate of step 1: AMP => Adenosine. AMP + H2O <=> Adenosine + Orthophosphate (R00183, EC 3.1.3.5). Catalysed by 5'/3'-nucleotidase: surE; 5'-nucleotidase / UDP-sugar diphosphatase: ushA.
(4) Adenosine => Inosine. Adenosine + H2O <=> Inosine + Ammonia (R01560, EC 3.5.4.4). Catalysed by purine-nucleoside/S-methyl-5'-thioadenosine phosphorylase / adenosine deaminase: yfiH (MHH_c21170).
(5) Inosine <=> Hypoxanthine. Inosine + Orthophosphate <=> Hypoxanthine + alpha-D-Ribose 1-phosphate (R01863, EC 2.4.2.1). Catalysed by purine-nucleoside phosphorylase: deoD (MHH_c26550); purine-nucleoside/S-methyl-5'-thioadenosine phosphorylase / adenosine deaminase: yfiH.
(6) Hypoxanthine => Xanthine. Reaction R01768 or R01769. No gene is listed for this step.
(7) Xanthine => Urate. Reaction R02103 or R02107. No gene is listed for this step.

## Reaction sequence 6 (genes listed for only part of it)
(1) GMP => Guanosine. GMP + H2O <=> Guanosine + Orthophosphate (R01227, EC 3.1.3.5). Catalysed by 5'/3'-nucleotidase: surE; 5'-nucleotidase / UDP-sugar diphosphatase: ushA.
(2) Guanosine <=> Guanine. Guanosine + Orthophosphate <=> Guanine + alpha-D-Ribose 1-phosphate (R02147, EC 2.4.2.1). Catalysed by purine-nucleoside phosphorylase: deoD; purine-nucleoside/S-methyl-5'-thioadenosine phosphorylase / adenosine deaminase: yfiH.
(3) Guanine => Xanthine. Reaction R01676. No gene is listed for this step.
(4) Xanthine => Urate. Reaction R02103 or R02107. No gene is listed for this step.

## Further reactions
  D-Ribose 5-phosphate => 5-Phospho-alpha-D-ribose 1-diphosphate. ATP + D-Ribose 5-phosphate <=> AMP + 5-Phospho-alpha-D-ribose 1-diphosphate (R01049, EC 2.7.6.1). Catalysed by ribose-phosphate pyrophosphokinase: prs (MHH_c22070).
  1-(5'-Phosphoribosyl)-5-amino-4-imidazolecarboxamide <=> 5-Amino-4-imidazolecarboxyamide. 1-(5'-Phosphoribosyl)-5-amino-4-imidazolecarboxamide + Diphosphate <=> 5-Amino-4-imidazolecarboxyamide + 5-Phospho-alpha-D-ribose 1-diphosphate (R04378, EC 2.4.2.7). Catalysed by adenine phosphoribosyltransferase: apt (MHH_c12640).
  AMP => Adenine. AMP + H2O <=> Adenine + D-Ribose 5-phosphate (R00182, EC 3.2.2.4). Catalysed by pyrimidine/purine-5'-nucleotide nucleosidase: ygdH (MHH_c12960).
  Hypoxanthine => IMP. IMP + Diphosphate <=> Hypoxanthine + 5-Phospho-alpha-D-ribose 1-diphosphate (R01132, EC 2.4.2.8). Catalysed by hypoxanthine phosphoribosyltransferase: hpt (MHH_c21430).
  Adenine <=> Deoxyadenosine. Deoxyadenosine + Orthophosphate <=> Adenine + 2-Deoxy-D-ribose 1-phosphate (R02557, EC 2.4.2.1). Catalysed by purine-nucleoside phosphorylase: deoD.
  dAMP <=> dADP. ATP + dAMP <=> ADP + dADP (R01547, EC 2.7.4.3). Catalysed by adenylate kinase: adk.
  dAMP <=> Deoxyadenosine. dAMP + H2O <=> Deoxyadenosine + Orthophosphate (R02088, EC 3.1.3.5). Catalysed by 5'/3'-nucleotidase: surE; 5'-nucleotidase / UDP-sugar diphosphatase: ushA.
  Deoxyinosine <=> Hypoxanthine. Deoxyinosine + Orthophosphate <=> Hypoxanthine + 2-Deoxy-D-ribose 1-phosphate (R02748, EC 2.4.2.1). Catalysed by purine-nucleoside phosphorylase: deoD.
  AMP <=> Adenine. AMP + Diphosphate <=> Adenine + 5-Phospho-alpha-D-ribose 1-diphosphate (R00190, EC 2.4.2.7). Catalysed by adenine phosphoribosyltransferase: apt.
  Adenosine <=> Adenine. Adenosine + Orthophosphate <=> Adenine + alpha-D-Ribose 1-phosphate (R01561, EC 2.4.2.1). Catalysed by purine-nucleoside phosphorylase: deoD; purine-nucleoside/S-methyl-5'-thioadenosine phosphorylase / adenosine deaminase: yfiH.
  Xanthine => Xanthosine 5'-phosphate. Xanthosine 5'-phosphate + Diphosphate <=> Xanthine + 5-Phospho-alpha-D-ribose 1-diphosphate (R02142, EC 2.4.2.22, 2.4.2.8). Catalysed by hypoxanthine phosphoribosyltransferase: hpt; xanthine phosphoribosyltransferase: gpt (MHH_c12770).
  Xanthosine 5'-phosphate => Xanthosine. Xanthosine 5'-phosphate + H2O <=> Xanthosine + Orthophosphate (R02719, EC 3.1.3.5). Catalysed by 5'/3'-nucleotidase: surE; 5'-nucleotidase / UDP-sugar diphosphatase: ushA.
  Xanthosine <=> Xanthine. Xanthosine + Orthophosphate <=> Xanthine + alpha-D-Ribose 1-phosphate (R02297, EC 2.4.2.1). Catalysed by purine-nucleoside phosphorylase: deoD.
  (S)-Ureidoglycine => Glycine + Oxalureate. (S)-Ureidoglycine + Glyoxylate <=> Glycine + Oxalureate (R10908, EC 2.6.1.112). Catalysed by (S)-ureidoglycine---glyoxylate transaminase: pucG (MHH_c24090).
  P1,P4-Bis(5'-adenosyl)tetraphosphate => ADP. P1,P4-Bis(5'-adenosyl)tetraphosphate + H2O <=> 2 ADP (R00125, EC 3.6.1.41). Catalysed by bis(5'-nucleosyl)-tetraphosphatase (symmetrical): apaH (MHH_c19050).
  ATP => 3',5'-Cyclic AMP. ATP <=> 3',5'-Cyclic AMP + Diphosphate (R00089, EC 4.6.1.1). Catalysed by adenylate cyclase, class 1: cyaA (MHH_c27830).
  3',5'-Cyclic AMP => AMP. 3',5'-Cyclic AMP + H2O <=> AMP (R00191, EC 3.1.4.53). Catalysed by 3',5'-cyclic-AMP phosphodiesterase: cpdA (MHH_c08940).
  ATP => dATP. ATP + Formate <=> dATP + CO2 + H2O (R11634, EC 1.1.98.6). Catalysed by ribonucleoside-triphosphate reductase (formate): MHH_c11060.
  Guanine => GMP. GMP + Diphosphate <=> Guanine + 5-Phospho-alpha-D-ribose 1-diphosphate (R01229, EC 2.4.2.22, 2.4.2.8). Catalysed by hypoxanthine phosphoribosyltransferase: hpt; xanthine phosphoribosyltransferase: gpt.
  dGTP => dGMP. dGTP + H2O <=> dGMP + Diphosphate (R01855, EC 3.6.1.-). Catalysed by XTP/dITP diphosphohydrolase: rdgB (MHH_c18390).
  dGMP <=> Deoxyguanosine. dGMP + H2O <=> Deoxyguanosine + Orthophosphate (R01968, EC 3.1.3.5). Catalysed by 5'/3'-nucleotidase: surE; 5'-nucleotidase / UDP-sugar diphosphatase: ushA.
  dGMP <=> dGDP. ATP + dGMP <=> ADP + dGDP (R02090, EC 2.7.4.8). Catalysed by guanylate kinase: gmk.
  N6-Succino-2-amino-2'-deoxyadenylate => dZMP. N6-Succino-2-amino-2'-deoxyadenylate <=> dZMP + Fumarate (R12851, EC 4.3.2.2). Catalysed by adenylosuccinate lyase: purB.
  dZMP => dZDP. dZMP + ATP <=> dZDP + ADP (R12852, EC 2.7.4.8). Catalysed by guanylate kinase: gmk.
  dZDP => dZTP. dZDP + ATP <=> dZTP + ADP (R12853, EC 2.7.4.6). Catalysed by nucleoside-diphosphate kinase: ndk.
  Deoxyguanosine <=> Guanine. Deoxyguanosine + Orthophosphate <=> Guanine + 2-Deoxy-D-ribose 1-phosphate (R01969, EC 2.4.2.1). Catalysed by purine-nucleoside phosphorylase: deoD.
  dGTP => Deoxyguanosine. dGTP + H2O <=> Deoxyguanosine + Triphosphate (R01856, EC 3.1.5.1). Catalysed by dGTPase: MHH_c13880.
  GTP => Guanosine 3'-diphosphate 5'-triphosphate. ATP + GTP <=> AMP + Guanosine 3'-diphosphate 5'-triphosphate (R00429, EC 2.7.6.5). Catalysed by GTP pyrophosphokinase: relA (MHH_c14570); GTP diphosphokinase / guanosine-3',5'-bis(diphosphate) 3'-diphosphatase: spoT (MHH_c09670).
  Guanosine 3'-diphosphate 5'-triphosphate <=> Guanosine 3',5'-bis(diphosphate). Guanosine 3'-diphosphate 5'-triphosphate + H2O <=> Guanosine 3',5'-bis(diphosphate) + Orthophosphate (R03409, EC 3.6.1.11, 3.6.1.40). Catalysed by exopolyphosphatase / guanosine-5'-triphosphate,3'-diphosphate pyrophosphatase: ppx (MHH_c19770).
  Guanosine 3',5'-bis(diphosphate) <=> GDP. Guanosine 3',5'-bis(diphosphate) + H2O <=> GDP + Diphosphate (R00336, EC 3.1.7.2). Catalysed by GTP diphosphokinase / guanosine-3',5'-bis(diphosphate) 3'-diphosphatase: spoT.
  GTP => 3',5'-Cyclic GMP. GTP <=> 3',5'-Cyclic GMP + Diphosphate (R00434, EC 4.6.1.1). Catalysed by adenylate cyclase, class 1: cyaA.
  GTP => dGTP. GTP + Formate <=> dGTP + CO2 + H2O (R11633, EC 1.1.98.6). Catalysed by ribonucleoside-triphosphate reductase (formate): MHH_c11060.
  IDP <=> ITP. ATP + IDP <=> ADP + ITP (R00722, EC 2.7.4.6). Catalysed by nucleoside-diphosphate kinase: ndk.
  ITP => IMP. ITP + H2O <=> IMP + Diphosphate (R00720, EC 3.6.1.66). Catalysed by XTP/dITP diphosphohydrolase: rdgB.
  ADP-ribose => D-Ribose 5-phosphate. ADP-ribose + H2O <=> AMP + D-Ribose 5-phosphate (R01054, EC 3.6.1.13, 3.6.1.-). Catalysed by ADP-ribose diphosphatase: nudF (MHH_c09040); ADP compounds hydrolase: nudE (MHH_c01160).
  XTP => Xanthosine 5'-phosphate. XTP + H2O <=> Xanthosine 5'-phosphate + Diphosphate (R02720, EC 3.6.1.66). Catalysed by XTP/dITP diphosphohydrolase: rdgB.
  dIDP <=> dITP. ATP + dIDP <=> ADP + dITP (R03530, EC 2.7.4.6). Catalysed by nucleoside-diphosphate kinase: ndk.
  dITP => 2'-Deoxyinosine 5'-phosphate. dITP + H2O <=> 2'-Deoxyinosine 5'-phosphate + Diphosphate (R03531, EC 3.6.1.66). Catalysed by XTP/dITP diphosphohydrolase: rdgB.
  2',3'-Cyclic AMP => 3'-AMP. 2',3'-Cyclic AMP + H2O <=> 3'-AMP (R03537, EC 3.1.4.16). Catalysed by 2',3'-cyclic-nucleotide 2'-phosphodiesterase / 3'-nucleotidase: MHH_c04180, cpdB (MHH_c20490).
  3'-AMP => Adenosine. 3'-AMP + H2O <=> Adenosine + Orthophosphate (R01562, EC 3.1.3.6). Catalysed by 2',3'-cyclic-nucleotide 2'-phosphodiesterase / 3'-nucleotidase: MHH_c04180, cpdB; 5'/3'-nucleotidase: surE.
  2',3'-Cyclic GMP => Guanosine 3'-phosphate. 2',3'-Cyclic GMP + H2O <=> Guanosine 3'-phosphate (R05135, EC 3.1.4.16). Catalysed by 2',3'-cyclic-nucleotide 2'-phosphodiesterase / 3'-nucleotidase: MHH_c04180, cpdB.
  Guanosine 3'-phosphate => Guanosine. Guanosine 3'-phosphate + H2O <=> Guanosine + Orthophosphate (R02148, EC 3.1.3.6). Catalysed by 2',3'-cyclic-nucleotide 2'-phosphodiesterase / 3'-nucleotidase: MHH_c04180, cpdB; 5'/3'-nucleotidase: surE.

Name of this pathway: Purine metabolism - Mannheimia haemolytica M42548
KEGG pathway mhx00230
Class: Metabolism > Nucleotide metabolism

## Modules complete in this genome
  De novo purine biosynthesis, PRPP + glutamine => IMP (M00048)
  Adenine ribonucleotide biosynthesis, IMP => ADP,ATP (M00049)
  Guanine ribonucleotide biosynthesis, IMP => GDP,GTP (M00050)
  Deoxyribonucleotide biosynthesis, ADP/GDP/CDP/UDP => dATP/dGTP/dCTP/dUTP (M00053)
  PRPP biosynthesis, ribose-5P => PRPP (M00005)
